439334.678 (emmamglass/ProbioticsAndWomensHealth): One carbon pool by folate
Organism: Mycobacterium avium subsp. hominissuis
14 reactions and 11 genes.
The model file names no subsystems; reactions are grouped by the subsystem or pathway that their identifiers have in BiGG, VMH, KEGG or MetaCyc, so a group may be only a fragment of its pathway.
The model names genes by KEGG entries, such as lpil:LIP_0154. These are probably homologs, not this organism's own genes.

1. 5-Formyltetrahydrofolate Cyclo-Ligase (rxn32228_c), EC 6.3.3.2
   5-Formyltetrahydrofolate + ATP => ADP + Phosphate + 5-10-Methenyltetrahydrofolate  (cytosol)
   Genes: lpil:LIP_0154 or mav:MAV_1101

2. N2-Formyl-N1-(5-phospho-D-ribosyl)glycinamide formyltransferase (rxn35343_c), EC 2.1.2.2
   Tetrahydrofolate + N-Formyl-GAR + 2 H+ <=> H2O + 5-10-Methenyltetrahydrofolate + GAR  (cytosol)
   Genes: mav:MAV_4775 or mpa:MAP_0902

3. Methenyltetrahydrofolate Cyclohydrolase (rxn35246_c), EC 3.5.4.9
   H+ + 10-Formyltetrahydrofolate <=> H2O + 5-10-Methenyltetrahydrofolate  (cytosol)
   Genes: mav:MAV_4323

4. Methylenetetrahydrofolate Dehydrogenase (Nadp+) (rxn32777_c), EC 1.5.1.5
   NADPH + 5-10-Methenyltetrahydrofolate <=> NADP + 5-10-Methylenetetrahydrofolate  (cytosol)
   Genes: mav:MAV_4323

5. 5-Methyltetrahydrofolate:Nad+ Oxidoreductase (rxn35346_c), EC 1.5.1.20
   NADH + H+ + 5-10-Methylenetetrahydrofolate <=> NAD + 5-Methyltetrahydrofolate  (cytosol)
   Genes: bbar:RHAL1_02630

6. 5,10-methylenetetrahydrofolate reductase (FADH)-(NADP) (rxn31870_c), EC 1.5.1.20
   NADPH + H+ + 5-10-Methylenetetrahydrofolate <=> NADP + 5-Methyltetrahydrofolate  (cytosol)
   Genes: bbar:RHAL1_02630

7. 10-Formyltetrahydrofolate:L-methionyl-tRNA N-formyltransferase (rxn30128_c), EC 2.1.2.9
   L-Methionyl-tRNA + 10-Formyltetrahydrofolate <=> N-Formylmethionyl-tRNA + H+ + Tetrahydrofolate  (cytosol)
   Genes: mav:MAV_3372 or tmr:Tmar_0918

8. 5,6,7,8-Tetrahydrofolate:Nadp+ Oxidoreductase (rxn12649_c), EC 1.5.1.3
   Folate + 2 NADPH + 2 H+ <=> 2 NADP + Tetrahydrofolate  (cytosol)
   Genes: mpa:MAP_2868c

9. 5,6,7,8-tetrahydrofolate:NADP+ oxidoreductase (rxn30104_c), EC 1.5.1.3
   NADP + Tetrahydrofolate <=> NADPH + H+ + Dihydrofolate  (cytosol)
   Genes: mpa:MAP_2868c

10. Dihydrofolate:NAD+ oxidoreductase (rxn01601_c), EC 1.5.1.3
   NAD + Dihydrofolate <=> NADH + H+ + Folate  (cytosol)
   Genes: mpa:MAP_2868c

11. 5,6,7,8-Tetrahydrofolate:NAD+ oxidoreductase (rxn14120_c), EC 1.5.1.3
   2 NAD + Tetrahydrofolate <=> 2 NADH + 2 H+ + Folate  (cytosol)
   Genes: mpa:MAP_2868c

12. Dihydrofolate:NADP+ oxidoreductase (rxn01602_c), EC 1.5.1.3
   NADP + Dihydrofolate <=> NADPH + H+ + Folate  (cytosol)
   Genes: mpa:MAP_2868c

13. 5,6,7,8-Tetrahydrofolate:NAD+ oxidoreductase (rxn32434_c), EC 1.5.1.3
   NADH + H+ + Dihydrofolate <=> NAD + Tetrahydrofolate  (cytosol)
   Genes: mpa:MAP_2868c

14. RXN-6321 (rxn24149_c), EC 2.1.2.10
   H+ + 5-Formyltetrahydrofolate => H2O + 5-10-Methenyltetrahydrofolate  (cytosol)
   Genes: mmas:MYMAC_006077 or mpa:MAP_1951c